One subsystem of AGORA2 Anaerococcus tetradius MJR8151, a genome-scale metabolic model of Anaerococcus tetradius MJR8151, version 2.01: 7 reactions and 6 genes.

1. Alanine Racemase, EC 5.1.1.1
   L-alanine ⇌ D-alanine  (cytosol)
   Genes: HMPREF3200_RS06160

2. D-alanine--D-alanine ligase (EC 6.3.2.4)
   2 D-alanine + ATP → ADP + D-Alanyl-D-alanine + H+ + phosphate  (cytosol)

3. Argininosuccinate Synthase, EC 6.3.4.5
   L-aspartate + ATP + L-citrulline → AMP + N(omega)-(L-Arginino)succinate + H+ + Diphosphate  (cytosol)
   Genes: HMPREF3200_RS04425

4. Argininosuccinate Lyase, EC 4.3.2.1
   N(omega)-(L-Arginino)succinate ⇌ L-arginine + Fumarate  (cytosol)
   Genes: HMPREF3200_RS04430

5. asparagine synthetase, EC 6.3.1.1
   L-aspartate + ATP + Ammonium → AMP + L-asparagine + H+ + Diphosphate  (cytosol)
   Genes: HMPREF3200_RS00660

6. L-aspartase, EC 4.3.1.1
   L-aspartate → Fumarate + Ammonium  (cytosol)
   Genes: HMPREF3200_RS03715

7. Aspartate Transaminase, EC 2.6.1.1
   2-Oxoglutarate + L-aspartate ⇌ L-glutamate + Oxaloacetate  (cytosol)
   Genes: HMPREF3200_RS00260

Subsystem: Alanine and aspartate metabolism